One subsystem of Burkholderia pseudomallei K96243 (ModelSEED/ProjectNotebooks), a genome-scale metabolic model of Burkholderia pseudomallei K96243: 7 reactions and 13 genes.
The model file names no subsystems; reactions are grouped by the subsystem or pathway that their identifiers have in BiGG, VMH, KEGG or MetaCyc, so a group may be only a fragment of its pathway.

- NAD + D-Lyxitol <=> H+ + NADH + D-Lyxulose in the cytosol. D-arabinitol:NAD 4-oxidoreductase (EC 1.1.1.11), encoded by peg_3105.
- NAD + Xylitol <=> H+ + NADH + D-Lyxulose in the cytosol. Xylitol:NAD+ 2-oxidoreductase (D-xylulose-forming) (EC 1.1.1.9), encoded by peg_1218.
- ATP + D-Lyxulose <=> D-Xylulose5-phosphate + ADP in the cytosol. ATP:D-xylulose 5-phosphotransferase (EC 2.7.1.17), encoded by peg_2153 or peg_3104 or peg_1221 or peg_3068.
- 2,5-Dioxopentanoate + NADP + H2O <=> 2 H+ + 2-Oxoglutarate + NADPH in the cytosol. 2,5-dioxopentanoate:NADP+ 5-oxidoreductase (EC 1.2.1.26, 1.2.1.3), encoded by peg_831.
- Glucose-1-phosphate + UTP <=> PPi + UDP-glucose in the cytosol. UTP:alpha-D-glucose-1-phosphate uridylyltransferase (EC 2.7.7.9), encoded by peg_1730 or peg_5417 or peg_3747.
- 2 NAD + UDP-glucose + H2O <=> 3 H+ + 2 NADH + UDPglucuronate in the cytosol. UDPglucose:NAD+ oxidoreductase (EC 1.1.1.22), encoded by peg_4857.
- D-Altronate => 2-keto-3-deoxygluconate + H2O in the cytosol. D-Altronate hydro-lyase (EC 4.2.1.7), encoded by peg_421 and peg_422.

Genes: peg_3105, peg_831, peg_4857, peg_1730, peg_5417, peg_3747, peg_421, peg_422, peg_1218, peg_2153, peg_3104, peg_1221, peg_3068

Subsystem: Pentose and glucuronate interconversions